Fluorobenzoate degradation in Dechloromonas aromatica (strain RCB)
Subsystem of Path2Models BMID000000141399, a genome-scale metabolic model of Dechloromonas aromatica (strain RCB). It holds 10 reactions and 6 genes.
The model assigns no subsystems; reactions are grouped by the KEGG pathway of their KEGG reaction, so a group may be only a fragment of its pathway. Arrows are two-way because the pipeline did not curate directions.

1. 4-fluoromuconolactone lactonohydrolase, EC 3.1.1.45
   H2O + 4-Fluoromuconolactone <-> 2 H(+) + maleylacetate + fluoride  (intracellular)
   Genes: Daro_0181 or Daro_3231

2. 5-fluoromuconolactone lactonohydrolase, EC 3.1.1.45
   H2O + 5-Fluoromuconolactone <-> 2 H(+) + maleylacetate + fluoride  (intracellular)
   Genes: Daro_0181 or Daro_3231

3. 3-fluorobenzoate,NADH:oxygen oxidoreductase (1,2-hydroxylating), EC 1.14.12.10
   H(+) + NADH(2-) + dioxygen + 3-fluorobenzoate <-> NAD(+) + 5-Fluorocyclohexadiene-cis,cis-1,2-diol-1-carboxylate  (intracellular)
   Genes: Daro_2778 or Daro_2779 or Daro_2780

4. 5-Fluorocyclohexadiene-cis,cis-1,2-diol-1-carboxylate:NAD+oxidoreductase (decarboxylating), EC 1.3.1.25
   H(+) + NAD(+) + 5-Fluorocyclohexadiene-cis,cis-1,2-diol-1-carboxylate <-> H(+) + NADH(2-) + CO(2) + 4-Fluorocatechol  (intracellular)
   Genes: Daro_2781

5. 4-fluorocyclohexadiene-cis,cis-1,2-diol-1-carboxylate:NAD+oxidoreductase (decarboxylating), EC 1.3.1.25
   H(+) + NAD(+) + 4-Fluorocyclohexadiene-cis,cis-1,2-diol-1-carboxylate <-> H(+) + NADH(2-) + CO(2) + 4-Fluorocatechol  (intracellular)
   Genes: Daro_2781

6. 3-fluorocyclohexadiene-cis,cis-1,2-diol-1-carboxylate:NAD+oxidoreductase (decarboxylating), EC 1.3.1.25
   H(+) + NAD(+) + 3-Fluorocyclohexadiene-cis,cis-1,2-diol-1-carboxylate <-> H(+) + NADH(2-) + CO(2) + 3-fluorocatechol  (intracellular)
   Genes: Daro_2781

7. 4-fluorobenzoate,NADH:oxygen oxidoreductase (1,2-hydroxylating), EC 1.14.12.10
   H(+) + NADH(2-) + dioxygen + 4-fluorobenzoate <-> NAD(+) + 4-Fluorocyclohexadiene-cis,cis-1,2-diol-1-carboxylate  (intracellular)
   Genes: Daro_2778 or Daro_2779 or Daro_2780

8. 2-fluorobenzoate,NADH:oxygen oxidoreductase (1,2-hydroxylating), EC 1.14.12.10
   H(+) + NADH(2-) + dioxygen + 2-fluorobenzoate <-> NAD(+) + 2-Fluorocyclohexadiene-cis,cis-1,2-diol-1-carboxylate  (intracellular)
   Genes: Daro_2778 or Daro_2779 or Daro_2780

9. 2-fluorobenzoate,NADH:oxygen oxidoreductase (1,2-hydroxylating), EC 1.14.12.10
   H(+) + NADH(2-) + dioxygen + 2-fluorobenzoate <-> NAD(+) + 6-Fluorocyclohexadiene-cis,cis-1,2-diol-1-carboxylate  (intracellular)
   Genes: Daro_2778 or Daro_2779 or Daro_2780

10. 3-fluorobenzoate,NADH:oxygen oxidoreductase (1,2-hydroxylating), EC 1.14.12.10
   H(+) + NADH(2-) + dioxygen + 3-fluorobenzoate <-> NAD(+) + 3-Fluorocyclohexadiene-cis,cis-1,2-diol-1-carboxylate  (intracellular)
   Genes: Daro_2778 or Daro_2779 or Daro_2780

Genes: Daro_0181, Daro_3231, Daro_2778, Daro_2779, Daro_2780, Daro_2781